NAD Metabolism in an organism or community that the file does not name
Subsystem of SRR9222033.asm1 (Gibbons-Lab/2021_microbiome_course_data), a genome-scale metabolic model of an organism or community that the file does not name. It holds 5 reactions and 6 genes.
The model file names no subsystems; reactions are grouped by the subsystem or pathway that their identifiers have in BiGG, VMH, KEGG or MetaCyc, so a group may be only a fragment of its pathway.

reaction | equation | compartment | EC | gene rule | PMID
Nicotinate-mononucleotide adenylyltransferase | ATP + Deamino-NAD+ + L-Glutamine + H2O → AMP + L-Glutamate + H+ + NAD+ + Diphosphate | cytosol | 6.3.5.1 | k141_32_8 or k141_72_24 | -
Nicotinamide ribonucleotide phosphohydrolase | H2O + NMN → Phosphate + N Ribosylnicotinamide | cytosol | 3.1.3.-, 3.1.3.5 | k141_58_75 | -
Purine nucleoside phosphorylase | Phosphate + N Ribosylnicotinamide ⇌ H+ + Nicotinamide + Alpha-D-Ribose 1-phosphate | cytosol | 2.4.2.1 | k141_149_7 or k141_171_643 or k141_171_90 | -
Nucleotide phosphatase | H+ + Nicotinate + Alpha-D-Ribose 1-phosphate → Nicotinate D-ribonucleoside + Phosphate | cytosol | 2.4.2.1 | k141_171_643 or k141_171_90 | -
5'-nucleotidase | H2O + Nicotinate D-ribonucleotide → Nicotinate D-ribonucleoside + Phosphate | cytosol | 3.1.3.-, 3.1.3.5 | k141_58_75 | -